Path2Models BMID000000142566: genome-scale metabolic model of Riemerella anatipestifer (strain RA-GD)
Generated automatically from KEGG and MetaCyc with the SuBliMinaL Toolbox for the Path2Models project (PMID 24180668). The file also holds 680 placeholder transport steps without genes, one for each metabolite, which are not listed.

The model has 637 reactions, 1302 metabolites and 344 genes. Metabolites by compartment: intracellular 635, extracellular 634, biomass 33.
The model assigns no subsystems; reactions are grouped by the KEGG pathway of their KEGG reaction, so a group may be only a fragment of its pathway. Arrows are two-way because the pipeline did not curate directions.

Subsystems (reactions, genes):
- Purine metabolism: 76, 52
- Pyrimidine metabolism: 61, 38
- Fatty acid biosynthesis: 42, 13
- Glycolysis / Gluconeogenesis: 29, 21
- Phenylalanine, tyrosine and tryptophan biosynthesis: 27, 18
- Citrate cycle (TCA cycle): 24, 17
- Alanine, aspartate and glutamate metabolism: 24, 20
- One carbon pool by folate: 24, 14
- Folate biosynthesis: 22, 13
- Aminoacyl-tRNA biosynthesis: 22, 22
- Cysteine and methionine metabolism: 21, 18
- Pyruvate metabolism: 20, 20
- Carbon fixation pathways in prokaryotes: 20, 31
- Arginine and proline metabolism: 20, 14
- Carbon fixation in photosynthetic organisms: 19, 18
- Glycine, serine and threonine metabolism: 19, 21
- Methane metabolism: 17, 20
- Pentose phosphate pathway: 15, 12
- Valine, leucine and isoleucine degradation: 14, 13
- Ubiquinone and other terpenoid-quinone biosynthesis: 14, 11
- Peptidoglycan biosynthesis: 14, 10
- Amino sugar and nucleotide sugar metabolism: 13, 12
- Lysine biosynthesis: 13, 11
- Nicotinate and nicotinamide metabolism: 13, 9
- Fatty acid degradation: 12, 7
- Butanoate metabolism: 12, 15
- Reactions with no subsystem: 11, 18
- Glyoxylate and dicarboxylate metabolism: 11, 10
- Nitrogen metabolism: 11, 12
- Pantothenate and CoA biosynthesis: 11, 8
- Lipopolysaccharide biosynthesis: 11, 11
- Porphyrin and chlorophyll metabolism: 11, 11
- Terpenoid backbone biosynthesis: 10, 7
- Phenylalanine metabolism: 10, 8
- Biotin metabolism: 10, 6
- Riboflavin metabolism: 9, 5
- Fructose and mannose metabolism: 8, 6
- Fatty acid elongation: 8, 4
- Tyrosine metabolism: 8, 7
- Vitamin B6 metabolism: 8, 4
- Galactose metabolism: 7, 4
- Glycerophospholipid metabolism: 7, 5
- Valine, leucine and isoleucine biosynthesis: 7, 2
- Selenocompound metabolism: 7, 8
- Glutathione metabolism: 7, 5
- Thiamine metabolism: 7, 5
- Lysine degradation: 6, 7
- Tryptophan metabolism: 6, 8
- Sulfur metabolism: 6, 5
- D-Glutamine and D-glutamate metabolism: 6, 8
- Biosynthesis of unsaturated fatty acids: 5, 6
- Cyanoamino acid metabolism: 5, 7
- Streptomycin biosynthesis: 5, 7
- Starch and sucrose metabolism: 4, 4
- Propanoate metabolism: 4, 7
- Polyketide sugar unit biosynthesis: 4, 5
- Lipoic acid metabolism: 4, 2
- Synthesis and degradation of ketone bodies: 3, 4
- Benzoate degradation: 3, 4
- Taurine and hypotaurine metabolism: 3, 6
- Glucosinolate biosynthesis: 3, 2
- Arachidonic acid metabolism: 3, 2
- Phenylpropanoid biosynthesis: 3, 1
- Inositol phosphate metabolism: 2, 2
- Styrene degradation: 2, 2
- Novobiocin biosynthesis: 2, 4
- Isoquinoline alkaloid biosynthesis: 2, 3
- Tropane, piperidine and pyridine alkaloid biosynthesis: 2, 3
- beta-Alanine metabolism: 2, 2
- Phosphonate and phosphinate metabolism: 2, 2
- D-Alanine metabolism: 2, 2
- Aminobenzoate degradation: 2, 5
- Pentose and glucuronate interconversions: 1, 1
- Biosynthesis of siderophore group nonribosomal peptides: 1, 1
- Atrazine degradation: 1, 3
- Caprolactam degradation: 1, 1
- Benzoxazinoid biosynthesis: 1, 1
- Butirosin and neomycin biosynthesis: 1, 2
- Biosynthesis of vancomycin group antibiotics: 1, 1
- Glycerolipid metabolism: 1, 1
- Tetracycline biosynthesis: 1, 4
- Aflatoxin biosynthesis: 1, 4
- Ascorbate and aldarate metabolism: 1, 1
- Zeatin biosynthesis: 1, 1
- N-Glycan biosynthesis: 1, 2
- Biosynthesis of ansamycins: 1, 2
- Geraniol degradation: 1, 1

Biomass reaction BIOMASS_REACTION: glycine + L-tyrosine zwitterion + L-aspartate(1-) + L-lysinium(1+) + L-threonine zwitterion + L-isoleucine zwitterion + L-leucine zwitterion + L-valine zwitterion + L-argininium(1+) + L-asparagine zwitterion + glutamate(1-) + L-glutamine zwitterion + L-proline + L-histidine zwitterion + L-alanine zwitterion + L-serine + L-cysteine zwitterion + L-methionine zwitterion + L-phenylalanine + L-tryptophan zwitterion + AMP + GMP(3-) + CMP + UMP(2-) + dAMP + dGMP(2-) + dCMP(2-) + dTMP + glycogen + ATP => ADP + phosphate + biomass